# Cardiolipin Biosynthesis CL(13:0/16:0/i-18:0/a-25:0) (SMP0195184)

Organism: Homo sapiens
Category: Metabolite Pathway / Metabolic

## Description
Cardiolipin (CL) is an important component of the inner mitochondrial membrane where it constitutes about 20% of the total lipid composition. It is essential for the optimal function of numerous enzymes that are involved in mitochondrial energy metabolism (Wikipedia). Cardiolipin biosynthesis occurs mainly in the mitochondria, but there also exists an alternative synthesis route for CDP-diacylglycerol that takes place in the endoplasmic reticulum. This second route may supplement this pathway. All membrane-localized enzymes are coloured dark green in the image. First, dihydroxyacetone phosphate (or glycerone phosphate) from glycolysis is used by the cytosolic enzyme glycerol-3-phosphate dehydrogenase [NAD(+)] to synthesize sn-glycerol 3-phosphate. Second, the mitochondrial outer membrane enzyme glycerol-3-phosphate acyltransferase esterifies an acyl-group to the sn-1 position of sn-glycerol 3-phosphate to form 1-acyl-sn-glycerol 3-phosphate (lysophosphatidic acid or LPA). Third, the enzyme 1-acyl-sn-glycerol-3-phosphate acyltransferase converts LPA into phosphatidic acid (PA or 1,2-diacyl-sn-glycerol 3-phosphate) by esterifying an acyl-group to the sn-2 position of the glycerol backbone. PA is then transferred to the inner mitochondrial membrane to continue cardiolipin synthesis. Fourth, magnesium-dependent phosphatidate cytidylyltransferase catalyzes the conversion of PA into CDP-diacylglycerol. Fifth, CDP-diacylglycerol--glycerol-3-phosphate 3-phosphatidyltransferase synthesizes phosphatidylglycerophosphate (PGP). Sixth, phosphatidylglycerophosphatase and protein-tyrosine phosphatase dephosphorylates PGP to form phosphatidylglycerol (PG). Last, cardiolipin synthase catalyzes the synthesis of cardiolipin by transferring a phosphatidyl group from a second CDP-diacylglycerol to PG. It requires a divalent metal cation cofactor.

## Reactions among these elements
1. Dihydroxyacetone phosphate + NADH => Glycerol 3-phosphate + NAD; enzyme: Glycerol-3-phosphate dehydrogenase [NAD(+)], cytoplasmic (GPD1)

## Proteins
Glycerol-3-phosphate dehydrogenase [NAD(+)], cytoplasmic (GPD1, P21695); 1-Acyl-sn-glycerol-3-phosphate acyltransferase epsilon (AGPAT5, Q9NUQ2); Phosphatidate cytidylyltransferase 2 (CDS2, O95674); CDP-diacylglycerol--glycerol-3-phosphate 3-phosphatidyltransferase, mitochondrial (PGS1, Q32NB8); Phosphatidylglycerophosphatase and protein-tyrosine phosphatase 1 (PTPMT1, Q8WUK0); Cardiolipin synthase (CRLS1, Q9UJA2); Glycerol-3-phosphate acyltransferase

## Genes in the diagram
GPAM

## Metabolites
CDP-DG(i-18:0/a-25:0); Coenzyme A; Cytidine monophosphate; Cytidine triphosphate; Dihydroxyacetone phosphate; Glycerol 3-phosphate; Hydrogen Ion; NAD; NADH; PG(16:0/16:0); Phosphate; Pyrophosphate; Tridecanoyl-CoA; Water

## References
PMID 16678169, PMID 21173190, PMID 22409430, PMID 18238778, PMID 24549054, PMID 7772607, PMID 14702039, PMID 17974005